Lysine biosynthesis in Wenzhouxiangella marina
Subsystem of KBase model GCF_001187785.1, a genome-scale metabolic model of Wenzhouxiangella marina. It holds 8 reactions and 5 genes.
The model file names no subsystems; reactions are grouped by the subsystem or pathway that their identifiers have in BiGG, VMH, KEGG or MetaCyc, so a group may be only a fragment of its pathway.

- L-2-Amino-6-oxopimelate → H2O + H+ + tetrahydrodipicolinate in the cytosol. rxn03012 (EC 3.5.99.-), no gene assigned.
- CoA + N-Succinyl-L-2-amino-6-oxopimelate → H2O + Succinyl-CoA + tetrahydrodipicolinate in the cytosol. Succinyl-CoA:2,3,4,5-tetrahydropyridine-2,6-dicarboxylate N-succinyltransferase (EC 2.3.1.117), encoded by WM2015_RS03440.
- H2O + N-Succinyl-L-2,6-diaminopimelate ⇌ Succinate + LL-2,6-Diaminopimelate in the cytosol. N-Succinyl-LL-2,6-diaminoheptanedioate amidohydrolase (EC 3.5.1.18), encoded by WM2015_RS12260.
- LL-2,6-Diaminopimelate ⇌ meso-2,6-Diaminopimelate in the cytosol. LL-2,6-Diaminoheptanedioate 2-epimerase (EC 5.1.1.7), encoded by WM2015_RS09805.
- ATP + meso-2,6-Diaminopimelate + UDP-N-acetylmuramoyl-L-alanyl-D-glutamate → ADP + Phosphate + H+ + UDP-N-acetylmuramoyl-L-alanyl-D-gamma-glutamyl-meso-2-6-diaminopimelate in the cytosol. UDP-N-acetylmuramoyl-L-alanyl-D-glutamate:(L)-meso-2,6-diaminoheptanedioate gamma-ligase (ADP-forming) (EC 6.3.2.13), encoded by WM2015_RS12000.
- ATP + Ala-Ala + UDP-N-acetylmuramoyl-L-alanyl-D-gamma-glutamyl-meso-2-6-diaminopimelate → ADP + Phosphate + H+ + UDP-N-acetylmuramoyl-L-alanyl-D-glutamyl-6-carboxy-L-lysyl-D-alanyl- D-alanine in the cytosol. UDP-N-acetylmuramoyl-L-alanyl-D-glutamyl-meso-2,6-diaminoheptanedioate:D-alanyl-D-alanine ligase(ADP-forming) (EC 6.3.2.10, 6.3.2.15), no gene assigned.
- H+ + meso-2,6-Diaminopimelate → CO2 + L-Lysine in the cytosol. meso-2,6-diaminoheptanedioate carboxy-lyase (L-lysine-forming) (EC 4.1.1.20), encoded by WM2015_RS02680.
- NADPH + H+ + Dihydrodipicolinate → NADP + tetrahydrodipicolinate in the cytosol. 2,3,4,5-Tetrahydrodipicolinate:NADP+ oxidoreductase (EC 1.3.1.26), no gene assigned.